Pathway: Biosynthesis of secondary metabolites - Phyllobacterium zundukense (part 1 of 3)
KEGG pathway pht01110
Organism: Phyllobacterium zundukense (Prokaryotes > Bacteria > Alphaproteobacteria > Phyllobacterium)
Genes are placed on KEGG's reference pathway by orthology. The organism may not use every step.
Class: Pathway map

Valine/isoleucine biosynthesis, pyruvate => valine / 2-oxobutanoate => isoleucine (module M00019, complete in this genome)
(1) Pyruvate <=> (S)-2-Acetolactate. (S)-2-Acetolactate + CO2 <=> 2 Pyruvate (R00226, EC 2.2.1.6). Catalysed by acetolactate synthase I/II/III large subunit: BLM14_04660, BLM14_05120, BLM14_07950, BLM14_22100, BLM14_25705; acetolactate synthase I/III small subunit: BLM14_05125.
(2) (S)-2-Acetolactate <=> 3-Hydroxy-3-methyl-2-oxobutanoic acid (R05071, EC 1.1.1.86). Catalysed by ketol-acid reductoisomerase: BLM14_05180.
(3) 3-Hydroxy-3-methyl-2-oxobutanoic acid <=> (R)-2,3-Dihydroxy-3-methylbutanoate. (R)-2,3-Dihydroxy-3-methylbutanoate + NADP+ <=> 3-Hydroxy-3-methyl-2-oxobutanoic acid + NADPH + H+ (R04440, EC 1.1.1.86). Catalysed by ketol-acid reductoisomerase: BLM14_05180.
Alternative to steps 2-3: (S)-2-Acetolactate => (R)-2,3-Dihydroxy-3-methylbutanoate. (R)-2,3-Dihydroxy-3-methylbutanoate + NADP+ <=> (S)-2-Acetolactate + NADPH + H+ (R04439, EC 1.1.1.86). Catalysed by ketol-acid reductoisomerase: BLM14_05180.
(4) (R)-2,3-Dihydroxy-3-methylbutanoate <=> 3-Methyl-2-oxobutanoic acid. (R)-2,3-Dihydroxy-3-methylbutanoate <=> 3-Methyl-2-oxobutanoic acid + H2O (R04441, EC 4.2.1.9). Catalysed by dihydroxy-acid dehydratase: BLM14_15330, BLM14_17800.
(5) 3-Methyl-2-oxobutanoic acid <=> L-Valine. L-Valine + 2-Oxoglutarate <=> 3-Methyl-2-oxobutanoic acid + L-Glutamate (R01214, EC 2.6.1.42). Catalysed by branched-chain amino acid aminotransferase: BLM14_04065, BLM14_12665, BLM14_26320.
(6) New starting compound: 2-Oxobutanoate <=> (S)-2-Aceto-2-hydroxybutanoate. Pyruvate + 2-Oxobutanoate <=> (S)-2-Aceto-2-hydroxybutanoate + CO2 (R08648, EC 2.2.1.6). Catalysed by acetolactate synthase I/II/III large subunit: BLM14_04660, BLM14_05120, BLM14_07950, BLM14_22100, BLM14_25705; acetolactate synthase I/III small subunit: BLM14_05125.
(7) (S)-2-Aceto-2-hydroxybutanoate <=> (R)-3-Hydroxy-3-methyl-2-oxopentanoate (R05069, EC 1.1.1.86). Catalysed by ketol-acid reductoisomerase: BLM14_05180.
(8) (R)-3-Hydroxy-3-methyl-2-oxopentanoate <=> (R)-2,3-Dihydroxy-3-methylpentanoate. (R)-2,3-Dihydroxy-3-methylpentanoate + NADP+ <=> (R)-3-Hydroxy-3-methyl-2-oxopentanoate + NADPH + H+ (R05068, EC 1.1.1.86). Catalysed by ketol-acid reductoisomerase: BLM14_05180.
(9) (R)-2,3-Dihydroxy-3-methylpentanoate <=> (S)-3-Methyl-2-oxopentanoic acid. (R)-2,3-Dihydroxy-3-methylpentanoate <=> (S)-3-Methyl-2-oxopentanoic acid + H2O (R05070, EC 4.2.1.9). Catalysed by dihydroxy-acid dehydratase: BLM14_15330, BLM14_17800.
(10) (S)-3-Methyl-2-oxopentanoic acid <=> L-Isoleucine. L-Isoleucine + 2-Oxoglutarate <=> (S)-3-Methyl-2-oxopentanoic acid + L-Glutamate (R02199, EC 2.6.1.42). Catalysed by branched-chain amino acid aminotransferase: BLM14_04065, BLM14_12665, BLM14_26320.

Histidine biosynthesis, PRPP => histidine (module M00026, complete in this genome)
(1) 5-Phospho-alpha-D-ribose 1-diphosphate <=> 1-(5-Phospho-D-ribosyl)-ATP. 1-(5-Phospho-D-ribosyl)-ATP + Diphosphate <=> ATP + 5-Phospho-alpha-D-ribose 1-diphosphate (R01071, EC 2.4.2.17). Catalysed by ATP phosphoribosyltransferase: hisG (BLM14_14070); ATP phosphoribosyltransferase regulatory subunit: hisZ (BLM14_14075).
(2) 1-(5-Phospho-D-ribosyl)-ATP <=> Phosphoribosyl-AMP. 1-(5-Phospho-D-ribosyl)-ATP + H2O <=> Phosphoribosyl-AMP + Diphosphate (R04035, EC 3.6.1.31). Catalysed by phosphoribosyl-ATP pyrophosphohydrolase: BLM14_18780.
(3) Phosphoribosyl-AMP <=> 5-(5-Phospho-D-ribosylaminoformimino)-1-(5-phosphoribosyl)-imidazole-4-carboxamide. Phosphoribosyl-AMP + H2O <=> 5-(5-Phospho-D-ribosylaminoformimino)-1-(5-phosphoribosyl)-imidazole-4-carboxamide (R04037, EC 3.5.4.19). Catalysed by phosphoribosyl-AMP cyclohydrolase: BLM14_10035.
(4) 5-(5-Phospho-D-ribosylaminoformimino)-1-(5-phosphoribosyl)-imidazole-4-carboxamide <=> N-(5'-Phospho-D-1'-ribulosylformimino)-5-amino-1-(5''-phospho-D-ribosyl)-4-imidazolecarboxamide (R04640, EC 5.3.1.16). Catalysed by phosphoribosylformimino-5-aminoimidazole carboxamide ribotide isomerase: BLM14_18790, BLM14_23810.
(5) N-(5'-Phospho-D-1'-ribulosylformimino)-5-amino-1-(5''-phospho-D-ribosyl)-4-imidazolecarboxamide <=> D-erythro-1-(Imidazol-4-yl)glycerol 3-phosphate. N-(5'-Phospho-D-1'-ribulosylformimino)-5-amino-1-(5''-phospho-D-ribosyl)-4-imidazolecarboxamide + L-Glutamine <=> D-erythro-1-(Imidazol-4-yl)glycerol 3-phosphate + 1-(5'-Phosphoribosyl)-5-amino-4-imidazolecarboxamide + L-Glutamate (R04558, EC 4.3.2.10). Catalysed by imidazole glycerol-phosphate synthase subunit HisF: BLM14_18785; imidazole glycerol-phosphate synthase subunit HisH: BLM14_18795.
(6) D-erythro-1-(Imidazol-4-yl)glycerol 3-phosphate <=> 3-(Imidazol-4-yl)-2-oxopropyl phosphate. D-erythro-1-(Imidazol-4-yl)glycerol 3-phosphate <=> 3-(Imidazol-4-yl)-2-oxopropyl phosphate + H2O (R03457, EC 4.2.1.19). Catalysed by imidazoleglycerol-phosphate dehydratase: BLM14_18805.
(7) 3-(Imidazol-4-yl)-2-oxopropyl phosphate <=> L-Histidinol phosphate. L-Histidinol phosphate + 2-Oxoglutarate <=> 3-(Imidazol-4-yl)-2-oxopropyl phosphate + L-Glutamate (R03243, EC 2.6.1.9). Catalysed by histidinol-phosphate aminotransferase: BLM14_02150, BLM14_12205, BLM14_28715.
(8) L-Histidinol phosphate <=> L-Histidinol. L-Histidinol phosphate + H2O <=> L-Histidinol + Orthophosphate (R03013, EC 3.1.3.15). Catalysed by histidinol-phosphatase: BLM14_02900.
(9) L-Histidinol <=> L-Histidinal. L-Histidinol + NAD+ <=> L-Histidinal + NADH + H+ (R03012, EC 1.1.1.23). Catalysed by histidinol dehydrogenase: BLM14_14840, BLM14_28690.
(10) L-Histidinal <=> L-Histidine. L-Histidinal + H2O + NAD+ <=> L-Histidine + NADH + H+ (R01163, EC 1.1.1.23). Catalysed by histidinol dehydrogenase: BLM14_14840, BLM14_28690.

Heme biosynthesis, animals and fungi, glycine => heme (module M00868, complete in this genome)
(1) Glycine <=> 5-Aminolevulinate. Succinyl-CoA + Glycine <=> 5-Aminolevulinate + CoA + CO2 (R00830, EC 2.3.1.37). Catalysed by 5-aminolevulinate synthase: BLM14_14905, BLM14_19665.
(2) 5-Aminolevulinate <=> Porphobilinogen. 2 5-Aminolevulinate <=> Porphobilinogen + 2 H2O (R00036, EC 4.2.1.24). Catalysed by porphobilinogen synthase: BLM14_10900.
(3) Porphobilinogen <=> Hydroxymethylbilane. 4 Porphobilinogen + H2O <=> Hydroxymethylbilane + 4 Ammonia (R00084, EC 2.5.1.61). Catalysed by hydroxymethylbilane synthase: BLM14_19425.
(4) Hydroxymethylbilane <=> Uroporphyrinogen III. Hydroxymethylbilane <=> Uroporphyrinogen III + H2O (R03165, EC 4.2.1.75). Catalysed by uroporphyrinogen-III synthase: BLM14_19430.
(5) Uroporphyrinogen III <=> Coproporphyrinogen III. Uroporphyrinogen III <=> Coproporphyrinogen III + 4 CO2 (R03197, EC 4.1.1.37). Catalysed by uroporphyrinogen decarboxylase: BLM14_18885.
(6) Coproporphyrinogen III <=> Protoporphyrinogen IX. Coproporphyrinogen III + Oxygen <=> Protoporphyrinogen IX + 2 CO2 + 2 H2O (R03220, EC 1.3.3.3). Catalysed by coproporphyrinogen III oxidase: BLM14_03930.
(7) Protoporphyrinogen IX <=> Protoporphyrin. Protoporphyrinogen IX + 3 Oxygen <=> Protoporphyrin + 3 Hydrogen peroxide (R03222, EC 1.3.3.4). Catalysed by protoporphyrinogen/coproporphyrinogen III oxidase: BLM14_27685, BLM14_27720.
(8) Protoporphyrin <=> Heme. Protoporphyrin + Fe2+ <=> Heme + 2 H+ (R00310, EC 4.98.1.1). Catalysed by protoporphyrin/coproporphyrin ferrochelatase: BLM14_02980.

Shikimate pathway, phosphoenolpyruvate + erythrose-4P => chorismate (module M00022, complete in this genome)
(1) Phosphoenolpyruvate + D-Erythrose 4-phosphate <=> 2-Dehydro-3-deoxy-D-arabino-heptonate 7-phosphate. Phosphoenolpyruvate + D-Erythrose 4-phosphate + H2O <=> 2-Dehydro-3-deoxy-D-arabino-heptonate 7-phosphate + Orthophosphate (R01826, EC 2.5.1.54). Catalysed by 3-deoxy-7-phosphoheptulonate synthase: BLM14_06175.
(2) 2-Dehydro-3-deoxy-D-arabino-heptonate 7-phosphate <=> 3-Dehydroquinate. 2-Dehydro-3-deoxy-D-arabino-heptonate 7-phosphate <=> 3-Dehydroquinate + Orthophosphate (R03083, EC 4.2.3.4). Catalysed by 3-dehydroquinate synthase: BLM14_02070.
(3) 3-Dehydroquinate <=> 3-Dehydroshikimate. 3-Dehydroquinate <=> 3-Dehydroshikimate + H2O (R03084, EC 4.2.1.10). Catalysed by 3-dehydroquinate dehydratase II: BLM14_09835, BLM14_17565.
(4) 3-Dehydroshikimate <=> Shikimate. Shikimate + NADP+ <=> 3-Dehydroshikimate + NADPH + H+ (R02413, EC 1.1.1.25). Catalysed by shikimate dehydrogenase: BLM14_18870.
(5) Shikimate <=> Shikimate 3-phosphate. ATP + Shikimate <=> ADP + Shikimate 3-phosphate (R02412, EC 2.7.1.71). Catalysed by shikimate kinase: BLM14_02065.
(6) Shikimate 3-phosphate <=> 5-O-(1-Carboxyvinyl)-3-phosphoshikimate. Phosphoenolpyruvate + Shikimate 3-phosphate <=> Orthophosphate + 5-O-(1-Carboxyvinyl)-3-phosphoshikimate (R03460, EC 2.5.1.19). Catalysed by 3-phosphoshikimate 1-carboxyvinyltransferase: BLM14_18125.
(7) 5-O-(1-Carboxyvinyl)-3-phosphoshikimate <=> Chorismate. 5-O-(1-Carboxyvinyl)-3-phosphoshikimate <=> Chorismate + Orthophosphate (R01714, EC 4.2.3.5). Catalysed by chorismate synthase: BLM14_13230.

Tryptophan biosynthesis, chorismate => tryptophan (module M00023, complete in this genome)
(1) Chorismate <=> Anthranilate. Chorismate + Ammonia <=> Anthranilate + Pyruvate + H2O (R00985, EC 4.1.3.27). Catalysed by anthranilate synthase: BLM14_03840. Alternatively: Chorismate + L-Glutamine <=> Anthranilate + Pyruvate + L-Glutamate (R00986, EC 4.1.3.27). Catalysed by anthranilate synthase: BLM14_03840.
(2) Anthranilate <=> N-(5-Phospho-D-ribosyl)anthranilate. N-(5-Phospho-D-ribosyl)anthranilate + Diphosphate <=> Anthranilate + 5-Phospho-alpha-D-ribose 1-diphosphate (R01073, EC 2.4.2.18). Catalysed by anthranilate phosphoribosyltransferase: BLM14_08340.
(3) N-(5-Phospho-D-ribosyl)anthranilate <=> 1-(2-Carboxyphenylamino)-1-deoxy-D-ribulose 5-phosphate (R03509, EC 5.3.1.24). Catalysed by phosphoribosylanthranilate isomerase: BLM14_18670.
(4) 1-(2-Carboxyphenylamino)-1-deoxy-D-ribulose 5-phosphate <=> Indoleglycerol phosphate. 1-(2-Carboxyphenylamino)-1-deoxy-D-ribulose 5-phosphate <=> Indoleglycerol phosphate + CO2 + H2O (R03508, EC 4.1.1.48). Catalysed by indole-3-glycerol phosphate synthase: BLM14_08335.
(5) Indoleglycerol phosphate <=> L-Tryptophan. L-Serine + Indoleglycerol phosphate <=> L-Tryptophan + D-Glyceraldehyde 3-phosphate + H2O (R02722, EC 4.2.1.20). Catalysed by tryptophan synthase alpha chain: BLM14_18680; tryptophan synthase beta chain: BLM14_18675.

Glyoxylate cycle (module M00012, complete in this genome)
(1) Acetyl-CoA + Oxaloacetate <=> Citrate. Citrate + CoA <=> Acetyl-CoA + H2O + Oxaloacetate (R00351, EC 2.3.3.1). Catalysed by citrate synthase: BLM14_08270.
(2) Citrate <=> cis-Aconitate. Citrate <=> cis-Aconitate + H2O (R01325, EC 4.2.1.3). Catalysed by aconitate hydratase A / 2-methylisocitrate dehydratase: BLM14_19120.
(3) cis-Aconitate <=> Isocitrate. Isocitrate <=> cis-Aconitate + H2O (R01900, EC 4.2.1.3). Catalysed by aconitate hydratase A / 2-methylisocitrate dehydratase: BLM14_19120.
(4) Isocitrate <=> Glyoxylate. Isocitrate <=> Succinate + Glyoxylate (R00479, EC 4.1.3.1). Catalysed by isocitrate/methylisocitrate lyase: BLM14_14285.
(5) Acetyl-CoA + Glyoxylate <=> (S)-Malate. (S)-Malate + CoA <=> Acetyl-CoA + H2O + Glyoxylate (R00472, EC 2.3.3.9). Catalysed by malate synthase: BLM14_15835.
(6) (S)-Malate <=> Oxaloacetate. (S)-Malate + NAD+ <=> Oxaloacetate + NADH + H+ (R00342, EC 1.1.1.37). Catalysed by malate dehydrogenase: BLM14_19195.

Threonine biosynthesis, aspartate => homoserine => threonine (module M00018, complete in this genome)
(1) L-Aspartate <=> 4-Phospho-L-aspartate. ATP + L-Aspartate <=> ADP + 4-Phospho-L-aspartate (R00480, EC 2.7.2.4). Catalysed by aspartate kinase: BLM14_02495.
(2) 4-Phospho-L-aspartate <=> L-Aspartate 4-semialdehyde. L-Aspartate 4-semialdehyde + Orthophosphate + NADP+ <=> 4-Phospho-L-aspartate + NADPH + H+ (R02291, EC 1.2.1.11). Catalysed by aspartate-semialdehyde dehydrogenase: BLM14_19005.
(3) L-Aspartate 4-semialdehyde <=> L-Homoserine. L-Homoserine + NAD+ <=> L-Aspartate 4-semialdehyde + NADH + H+ (R01773, EC 1.1.1.3). Catalysed by homoserine dehydrogenase: BLM14_10010. Alternatively: L-Homoserine + NADP+ <=> L-Aspartate 4-semialdehyde + NADPH + H+ (R01775, EC 1.1.1.3). Catalysed by homoserine dehydrogenase: BLM14_10010.
(4) L-Homoserine <=> O-Phospho-L-homoserine. ATP + L-Homoserine <=> ADP + O-Phospho-L-homoserine (R01771, EC 2.7.1.39). Catalysed by homoserine kinase type II: BLM14_13130.
(5) O-Phospho-L-homoserine <=> L-Threonine. O-Phospho-L-homoserine + H2O <=> L-Threonine + Orthophosphate (R01466, EC 4.2.3.1). Catalysed by threonine synthase: BLM14_13090.

Pantothenate biosynthesis, valine/L-aspartate => pantothenate (module M00119, complete in this genome)
(1) L-Valine <=> 3-Methyl-2-oxobutanoic acid. Reaction R01214 (BLM14_04065, BLM14_12665, BLM14_26320), as in step 5 of module M00019.
(2) 3-Methyl-2-oxobutanoic acid <=> 2-Dehydropantoate. 5,10-Methylenetetrahydrofolate + 3-Methyl-2-oxobutanoic acid + H2O <=> Tetrahydrofolate + 2-Dehydropantoate (R01226, EC 2.1.2.11). Catalysed by 3-methyl-2-oxobutanoate hydroxymethyltransferase: BLM14_03305, BLM14_11565, BLM14_26225.
(3) 2-Dehydropantoate <=> (R)-Pantoate. (R)-Pantoate + NADP+ <=> 2-Dehydropantoate + NADPH + H+ (R02472, EC 1.1.1.169). Catalysed by 2-dehydropantoate 2-reductase: BLM14_15880, BLM14_20780, BLM14_21430.
(4) New starting compound: L-Aspartate <=> beta-Alanine. L-Aspartate <=> beta-Alanine + CO2 (R00489, EC 4.1.1.11). Catalysed by aspartate 1-decarboxylase: BLM14_26605, BLM14_27255.
(5) (R)-Pantoate + beta-Alanine <=> Pantothenate. ATP + (R)-Pantoate + beta-Alanine <=> AMP + Diphosphate + Pantothenate (R02473, EC 6.3.2.1). Catalysed by pantoate--beta-alanine ligase: BLM14_11570.

Leucine biosynthesis, 2-oxoisovalerate => 2-oxoisocaproate (module M00432, complete in this genome)
(1) 3-Methyl-2-oxobutanoic acid + Acetyl-CoA <=> alpha-Isopropylmalate. alpha-Isopropylmalate + CoA <=> Acetyl-CoA + 3-Methyl-2-oxobutanoic acid + H2O (R01213, EC 2.3.3.13). Catalysed by 2-isopropylmalate synthase: BLM14_03860, BLM14_11465.
(2) alpha-Isopropylmalate <=> (2R,3S)-3-Isopropylmalate. alpha-Isopropylmalate <=> 2-Isopropylmaleate + H2O (R03968, EC 4.2.1.33). Catalysed by 3-isopropylmalate/(R)-2-methylmalate dehydratase large subunit: BLM14_19280; 3-isopropylmalate/(R)-2-methylmalate dehydratase small subunit: BLM14_18985. Then: (2R,3S)-3-Isopropylmalate <=> 2-Isopropylmaleate + H2O (R04001, EC 4.2.1.33). Catalysed by 3-isopropylmalate/(R)-2-methylmalate dehydratase large subunit: BLM14_19280; 3-isopropylmalate/(R)-2-methylmalate dehydratase small subunit: BLM14_18985.
(3) (2R,3S)-3-Isopropylmalate => 4-Methyl-2-oxopentanoate. (2R,3S)-3-Isopropylmalate + NAD+ <=> (2S)-2-Isopropyl-3-oxosuccinate + NADH + H+ (R04426, EC 1.1.1.85). Catalysed by 3-isopropylmalate dehydrogenase: BLM14_18995. Then: 4-Methyl-2-oxopentanoate + CO2 <=> (2S)-2-Isopropyl-3-oxosuccinate (R01652). Non-enzymatic.

dTDP-L-Rha biosynthesis, Glc-1P => dTDP-L-Rha (module M00793, complete in this genome)
(1) D-Glucose 1-phosphate <=> dTDP-glucose. dTTP + D-Glucose 1-phosphate <=> Diphosphate + dTDP-glucose (R02328, EC 2.7.7.24). Catalysed by glucose-1-phosphate thymidylyltransferase: BLM14_22590.
(2) dTDP-glucose <=> dTDP-4-oxo-6-deoxy-D-glucose. dTDP-glucose <=> dTDP-4-oxo-6-deoxy-D-glucose + H2O (R06513, EC 4.2.1.46). Catalysed by dTDP-glucose 4,6-dehydratase: BLM14_22580.
(3) dTDP-4-oxo-6-deoxy-D-glucose <=> dTDP-4-dehydro-beta-L-rhamnose (R06514, EC 5.1.3.13). Catalysed by dTDP-4-dehydrorhamnose 3,5-epimerase: BLM14_12085, BLM14_22585.
(4) dTDP-4-dehydro-beta-L-rhamnose <=> dTDP-L-rhamnose. dTDP-L-rhamnose + NADP+ <=> dTDP-4-dehydro-beta-L-rhamnose + NADPH + H+ (R02777, EC 1.1.1.133). Catalysed by dTDP-4-dehydrorhamnose reductase: BLM14_22575.

Cysteine biosynthesis, serine => cysteine (module M00021, complete in this genome)
(1) L-Serine <=> O-Acetyl-L-serine. L-Serine + Acetyl-CoA <=> O-Acetyl-L-serine + CoA (R00586, EC 2.3.1.30). Catalysed by serine O-acetyltransferase: BLM14_10090, BLM14_11965.
(2) O-Acetyl-L-serine + Hydrogen sulfide <=> L-Cysteine. O-Acetyl-L-serine + Hydrogen sulfide <=> L-Cysteine + Acetate (R00897, EC 2.5.1.47). Catalysed by cysteine synthase: BLM14_06345, BLM14_06920.

Heme biosynthesis, plants and bacteria, glutamate => heme (module M00121, partly present)
(1) L-Glutamate <=> L-Glutamyl-tRNA(Glu). tRNA(Glu) + L-Glutamate + ATP <=> L-Glutamyl-tRNA(Glu) + Diphosphate + AMP (R05578, EC 6.1.1.17). Catalysed by glutamyl-tRNA synthetase: BLM14_06210, BLM14_08275.
(2) L-Glutamyl-tRNA(Glu) <=> (S)-4-Amino-5-oxopentanoate. Reaction R04109. No gene is listed for this step.
(3) (S)-4-Amino-5-oxopentanoate <=> 5-Aminolevulinate. 5-Aminolevulinate <=> (S)-4-Amino-5-oxopentanoate (R02272, EC 5.4.3.8). Catalysed by glutamate-1-semialdehyde 2,1-aminomutase: BLM14_22095, BLM14_25625, BLM14_27660.
(4) 5-Aminolevulinate <=> Porphobilinogen. Reaction R00036 (BLM14_10900), as in step 2 of module M00868.
(5) Porphobilinogen <=> Hydroxymethylbilane. Reaction R00084 (BLM14_19425), as in step 3 of module M00868.
(6) Hydroxymethylbilane <=> Uroporphyrinogen III. Reaction R03165 (BLM14_19430), as in step 4 of module M00868.
(7) Uroporphyrinogen III <=> Coproporphyrinogen III. Reaction R03197 (BLM14_18885), as in step 5 of module M00868.
(8) Coproporphyrinogen III <=> Protoporphyrinogen IX. Reaction R03220 (BLM14_03930), as in step 6 of module M00868.
(9) Protoporphyrinogen IX => Protoporphyrin. Reaction R03222 (BLM14_27685, BLM14_27720), as in step 7 of module M00868. Alternatively: Protoporphyrinogen IX + 3 Acceptor <=> Protoporphyrin + 3 Reduced acceptor (R12605, EC 1.3.99.-). Catalysed by protoporphyrinogen IX oxidase: BLM14_18890.
(10) Protoporphyrin <=> Heme. Reaction R00310 (BLM14_02980), as in step 8 of module M00868.

Riboflavin biosynthesis, plants and bacteria, GTP => riboflavin/FMN/FAD (module M00125, partly present)
(1) GTP <=> 2,5-Diamino-6-(5-phospho-D-ribosylamino)pyrimidin-4(3H)-one. GTP + 4 H2O <=> Formate + 2,5-Diamino-6-(5-phospho-D-ribosylamino)pyrimidin-4(3H)-one + 2 Orthophosphate (R00425, EC 3.5.4.25). Catalysed by 3,4-dihydroxy 2-butanone 4-phosphate synthase / GTP cyclohydrolase II: BLM14_13225.
(2) 2,5-Diamino-6-(5-phospho-D-ribosylamino)pyrimidin-4(3H)-one <=> 5-Amino-6-(5'-phosphoribosylamino)uracil. 2,5-Diamino-6-(5-phospho-D-ribosylamino)pyrimidin-4(3H)-one + H2O <=> 5-Amino-6-(5'-phosphoribosylamino)uracil + Ammonia (R03459, EC 3.5.4.26). Catalysed by diaminohydroxyphosphoribosylaminopyrimidine deaminase / 5-amino-6-(5-phosphoribosylamino)uracil reductase: BLM14_10860.
(3) 5-Amino-6-(5'-phosphoribosylamino)uracil <=> 5-Amino-6-(5'-phospho-D-ribitylamino)uracil. 5-Amino-6-(5'-phospho-D-ribitylamino)uracil + NADP+ <=> 5-Amino-6-(5'-phosphoribosylamino)uracil + NADPH + H+ (R03458, EC 1.1.1.193). Catalysed by diaminohydroxyphosphoribosylaminopyrimidine deaminase / 5-amino-6-(5-phosphoribosylamino)uracil reductase: BLM14_10860.
(4) 5-Amino-6-(5'-phospho-D-ribitylamino)uracil <=> 5-Amino-6-(1-D-ribitylamino)uracil. Reaction R07280. No gene is listed for this step.
(5) New starting compound: D-Ribulose 5-phosphate <=> L-3,4-Dihydroxybutan-2-one 4-phosphate. D-Ribulose 5-phosphate <=> L-3,4-Dihydroxybutan-2-one 4-phosphate + Formate (R07281, EC 4.1.99.12). Catalysed by 3,4-dihydroxy 2-butanone 4-phosphate synthase / GTP cyclohydrolase II: BLM14_13225.
(6) 5-Amino-6-(1-D-ribitylamino)uracil + L-3,4-Dihydroxybutan-2-one 4-phosphate <=> 6,7-Dimethyl-8-(D-ribityl)lumazine. 5-Amino-6-(1-D-ribitylamino)uracil + L-3,4-Dihydroxybutan-2-one 4-phosphate <=> 6,7-Dimethyl-8-(D-ribityl)lumazine + 2 H2O + Orthophosphate (R04457, EC 2.5.1.78). Catalysed by 6,7-dimethyl-8-ribityllumazine synthase: BLM14_10850, BLM14_15415.
(7) 6,7-Dimethyl-8-(D-ribityl)lumazine <=> Riboflavin. 2 6,7-Dimethyl-8-(D-ribityl)lumazine <=> Riboflavin + 5-Amino-6-(1-D-ribitylamino)uracil (R00066, EC 2.5.1.9). Catalysed by riboflavin synthase: BLM14_10855.
(8) Riboflavin <=> FMN. ATP + Riboflavin <=> ADP + FMN (R00549, EC 2.7.1.26). Catalysed by riboflavin kinase / FMN adenylyltransferase: BLM14_13950.
(9) FMN <=> FAD. ATP + FMN <=> Diphosphate + FAD (R00161, EC 2.7.7.2). Catalysed by riboflavin kinase / FMN adenylyltransferase: BLM14_13950.

Lysine biosynthesis, DAP aminotransferase pathway, aspartate => lysine (module M00527, partly present)
(1) L-Aspartate <=> 4-Phospho-L-aspartate. Reaction R00480 (BLM14_02495), as in step 1 of module M00018.
(2) 4-Phospho-L-aspartate <=> L-Aspartate 4-semialdehyde. Reaction R02291 (BLM14_19005), as in step 2 of module M00018.
(3) L-Aspartate 4-semialdehyde <=> (2S,4S)-4-Hydroxy-2,3,4,5-tetrahydrodipicolinate. L-Aspartate 4-semialdehyde + Pyruvate <=> (2S,4S)-4-Hydroxy-2,3,4,5-tetrahydrodipicolinate + H2O (R10147, EC 4.3.3.7). Catalysed by 4-hydroxy-tetrahydrodipicolinate synthase: BLM14_11670, BLM14_19590, BLM14_23610, BLM14_24265, BLM14_25435, BLM14_26765.
(4) (2S,4S)-4-Hydroxy-2,3,4,5-tetrahydrodipicolinate <=> 2,3,4,5-Tetrahydrodipicolinate. 2,3,4,5-Tetrahydrodipicolinate + NAD+ + H2O <=> (2S,4S)-4-Hydroxy-2,3,4,5-tetrahydrodipicolinate + NADH + H+ (R04198, EC 1.17.1.8). Catalysed by 4-hydroxy-tetrahydrodipicolinate reductase: BLM14_18205. Alternatively: 2,3,4,5-Tetrahydrodipicolinate + NADP+ + H2O <=> (2S,4S)-4-Hydroxy-2,3,4,5-tetrahydrodipicolinate + NADPH + H+ (R04199, EC 1.17.1.8). Catalysed by 4-hydroxy-tetrahydrodipicolinate reductase: BLM14_18205.
(5) 2,3,4,5-Tetrahydrodipicolinate <=> LL-2,6-Diaminoheptanedioate. Reaction R07613. No gene is listed for this step.
(6) LL-2,6-Diaminoheptanedioate <=> meso-2,6-Diaminoheptanedioate (R02735, EC 5.1.1.7). Catalysed by diaminopimelate epimerase: BLM14_19170.
(7) meso-2,6-Diaminoheptanedioate <=> L-Lysine. meso-2,6-Diaminoheptanedioate <=> L-Lysine + CO2 (R00451, EC 4.1.1.20). Catalysed by diaminopimelate decarboxylase: BLM14_02215.

C5 isoprenoid biosynthesis, non-mevalonate pathway (module M00096, partly present)
(1) D-Glyceraldehyde 3-phosphate + Pyruvate <=> 1-Deoxy-D-xylulose 5-phosphate. Pyruvate + D-Glyceraldehyde 3-phosphate <=> 1-Deoxy-D-xylulose 5-phosphate + CO2 (R05636, EC 2.2.1.7). Catalysed by 1-deoxy-D-xylulose-5-phosphate synthase: BLM14_13200.
(2) 1-Deoxy-D-xylulose 5-phosphate <=> 2-C-Methyl-D-erythritol 4-phosphate. Reaction R05688. No gene is listed for this step.
(3) 2-C-Methyl-D-erythritol 4-phosphate <=> 4-(Cytidine 5'-diphospho)-2-C-methyl-D-erythritol. 2-C-Methyl-D-erythritol 4-phosphate + CTP <=> 4-(Cytidine 5'-diphospho)-2-C-methyl-D-erythritol + Diphosphate (R05633, EC 2.7.7.60). Catalysed by 2-C-methyl-D-erythritol 4-phosphate cytidylyltransferase / 2-C-methyl-D-erythritol 2,4-cyclodiphosphate synthase: ispDF (BLM14_08455).
(4) 4-(Cytidine 5'-diphospho)-2-C-methyl-D-erythritol <=> 2-Phospho-4-(cytidine 5'-diphospho)-2-C-methyl-D-erythritol. 4-(Cytidine 5'-diphospho)-2-C-methyl-D-erythritol + ATP <=> 2-Phospho-4-(cytidine 5'-diphospho)-2-C-methyl-D-erythritol + ADP (R05634, EC 2.7.1.148). Catalysed by 4-diphosphocytidyl-2-C-methyl-D-erythritol kinase: BLM14_13350.
(5) 2-Phospho-4-(cytidine 5'-diphospho)-2-C-methyl-D-erythritol <=> 2-C-Methyl-D-erythritol 2,4-cyclodiphosphate. 2-Phospho-4-(cytidine 5'-diphospho)-2-C-methyl-D-erythritol <=> 2-C-Methyl-D-erythritol 2,4-cyclodiphosphate + CMP (R05637, EC 4.6.1.12). Catalysed by 2-C-methyl-D-erythritol 4-phosphate cytidylyltransferase / 2-C-methyl-D-erythritol 2,4-cyclodiphosphate synthase: ispDF.
(6) 2-C-Methyl-D-erythritol 2,4-cyclodiphosphate <=> 1-Hydroxy-2-methyl-2-butenyl 4-diphosphate. 2-C-Methyl-D-erythritol 2,4-cyclodiphosphate + 2 Reduced ferredoxin <=> 1-Hydroxy-2-methyl-2-butenyl 4-diphosphate + H2O + 2 Oxidized ferredoxin (R08689, EC 1.17.7.1). Catalysed by (E)-4-hydroxy-3-methylbut-2-enyl-diphosphate synthase: BLM14_00735. Alternatively: 1-Hydroxy-2-methyl-2-butenyl 4-diphosphate + H2O + Oxidized flavodoxin <=> 2-C-Methyl-D-erythritol 2,4-cyclodiphosphate + Reduced flavodoxin (R10859, EC 1.17.7.3). Catalysed by (E)-4-hydroxy-3-methylbut-2-enyl-diphosphate synthase: BLM14_00735.
(7) 1-Hydroxy-2-methyl-2-butenyl 4-diphosphate <=> Isopentenyl diphosphate. 1-Hydroxy-2-methyl-2-butenyl 4-diphosphate + 2 Reduced ferredoxin + 2 H+ <=> Isopentenyl diphosphate + 2 Oxidized ferredoxin + H2O (R05884, EC 1.17.7.4). Catalysed by 4-hydroxy-3-methylbut-2-en-1-yl diphosphate reductase: BLM14_13135.
(8) Isopentenyl diphosphate <=> Dimethylallyl diphosphate. Reaction R01123. No gene is listed for this step.

Siroheme biosynthesis, glutamyl-tRNA => siroheme (module M00846, partly present)
(1) L-Glutamyl-tRNA(Glu) <=> (S)-4-Amino-5-oxopentanoate. Reaction R04109. No gene is listed for this step.
(2) (S)-4-Amino-5-oxopentanoate <=> 5-Aminolevulinate. Reaction R02272 (BLM14_22095, BLM14_25625, BLM14_27660), as in step 3 of module M00121.
(3) 5-Aminolevulinate <=> Porphobilinogen. Reaction R00036 (BLM14_10900), as in step 2 of module M00868.
(4) Porphobilinogen <=> Hydroxymethylbilane. Reaction R00084 (BLM14_19425), as in step 3 of module M00868.
(5) Hydroxymethylbilane <=> Uroporphyrinogen III. Reaction R03165 (BLM14_19430), as in step 4 of module M00868.
(6) Uroporphyrinogen III <=> Precorrin 2. 2 S-Adenosyl-L-methionine + Uroporphyrinogen III <=> 2 S-Adenosyl-L-homocysteine + Precorrin 2 (R03194, EC 2.1.1.107). Catalysed by uroporphyrin-III C-methyltransferase / precorrin-2 dehydrogenase / sirohydrochlorin ferrochelatase: BLM14_17930, BLM14_28035; uroporphyrin-III C-methyltransferase: BLM14_05590.
(7) Precorrin 2 <=> Sirohydrochlorin. Precorrin 2 + NAD+ <=> Sirohydrochlorin + NADH + H+ (R03947, EC 1.3.1.76). Catalysed by uroporphyrin-III C-methyltransferase / precorrin-2 dehydrogenase / sirohydrochlorin ferrochelatase: BLM14_17930, BLM14_28035.
(8) Sirohydrochlorin <=> Siroheme. Siroheme + 2 H+ <=> Fe2+ + Sirohydrochlorin (R02864, EC 4.99.1.4). Catalysed by uroporphyrin-III C-methyltransferase / precorrin-2 dehydrogenase / sirohydrochlorin ferrochelatase: BLM14_17930, BLM14_28035.

Ubiquinone biosynthesis, prokaryotes, chorismate (+ polyprenyl-PP) => ubiquinol (module M00117, partly present)
(1) Chorismate <=> 4-Hydroxybenzoate. Reaction R01302. No gene is listed for this step.
(2) 4-Hydroxybenzoate + all-trans-Polyprenyl diphosphate <=> 4-Hydroxy-3-polyprenylbenzoate. all-trans-Polyprenyl diphosphate + 4-Hydroxybenzoate <=> 4-Hydroxy-3-polyprenylbenzoate + Diphosphate (R05000, EC 2.5.1.39). Catalysed by 4-hydroxybenzoate polyprenyltransferase: BLM14_13285.
